# Cardiolipin Biosynthesis CL(i-14:0/i-16:0/18:0/24:0) (SMP0446809)

Organism: Homo sapiens
Category: Metabolite Pathway / Metabolic

## Description
Cardiolipin (CL) is an important component of the inner mitochondrial membrane where it constitutes about 20% of the total lipid composition. It is essential for the optimal function of numerous enzymes that are involved in mitochondrial energy metabolism (Wikipedia). Cardiolipin biosynthesis occurs mainly in the mitochondria, but there also exists an alternative synthesis route for CDP-diacylglycerol that takes place in the endoplasmic reticulum. This second route may supplement this pathway. All membrane-localized enzymes are coloured dark green in the image. First, dihydroxyacetone phosphate (or glycerone phosphate) from glycolysis is used by the cytosolic enzyme glycerol-3-phosphate dehydrogenase [NAD(+)] to synthesize sn-glycerol 3-phosphate. Second, the mitochondrial outer membrane enzyme glycerol-3-phosphate acyltransferase esterifies an acyl-group to the sn-1 position of sn-glycerol 3-phosphate to form 1-acyl-sn-glycerol 3-phosphate (lysophosphatidic acid or LPA). Third, the enzyme 1-acyl-sn-glycerol-3-phosphate acyltransferase converts LPA into phosphatidic acid (PA or 1,2-diacyl-sn-glycerol 3-phosphate) by esterifying an acyl-group to the sn-2 position of the glycerol backbone. PA is then transferred to the inner mitochondrial membrane to continue cardiolipin synthesis. Fourth, magnesium-dependent phosphatidate cytidylyltransferase catalyzes the conversion of PA into CDP-diacylglycerol. Fifth, CDP-diacylglycerol--glycerol-3-phosphate 3-phosphatidyltransferase synthesizes phosphatidylglycerophosphate (PGP). Sixth, phosphatidylglycerophosphatase and protein-tyrosine phosphatase dephosphorylates PGP to form phosphatidylglycerol (PG). Last, cardiolipin synthase catalyzes the synthesis of cardiolipin by transferring a phosphatidyl group from a second CDP-diacylglycerol to PG. It requires a divalent metal cation cofactor.

## References
PMID 16678169, PMID 21173190, PMID 22409430, PMID 16460752, PMID 24549054, PMID 7772607, PMID 14702039, PMID 17974005